One subsystem of bin55.mdl (vicru93/Community-scale-metabolic-modelling-in-AD), a genome-scale metabolic model of an organism or community that the file does not name: 4 reactions and 4 genes.
The model file names no subsystems; reactions are grouped by the subsystem or pathway that their identifiers have in BiGG, VMH, KEGG or MetaCyc, so a group may be only a fragment of its pathway.

1. S-(hydroxymethyl)glutathione synthase, EC 4.4.1.22
   GSH + Formaldehyde <-> S-(Hydroxymethyl)glutathione  (cytosol)

2. ATP:D-fructose-6-phosphate 1-phosphotransferase, EC 2.7.1.11
   ATP + D-fructose-6-phosphate -> ADP + H+ + D-fructose-1,6-bisphosphate  (cytosol)
   Genes: bin55.fa_assembly.RAST.CDS.713_mRNA and bin55.fa_assembly.RAST.CDS.713

3. D-Fructose-1,6-bisphosphate 1-phosphohydrolase, EC 3.1.3.11
   H2O + D-fructose-1,6-bisphosphate -> Phosphate + D-fructose-6-phosphate  (cytosol)
   Genes: bin55.fa_assembly.RAST.CDS.415 and bin55.fa_assembly.RAST.CDS.415_mRNA

4. D-fructose-1,6-bisphosphate D-glyceraldehyde-3-phosphate-lyase (glycerone-phosphate-forming), EC 4.1.2.13
   D-fructose-1,6-bisphosphate -> Glycerone-phosphate + Glyceraldehyde3-phosphate  (cytosol)

Subsystem: Methane metabolism